A KEGG organism pathway
Organism: Rickettsia australis (Prokaryotes > Bacteria > Alphaproteobacteria > Rickettsia)
The steps and any description are KEGG's general ones. This genome's genes are matched to them by orthology.

[Reaction sequence 1]
1. Acetyl-CoA + Oxaloacetate <=> Citrate. Citrate + CoA <=> Acetyl-CoA + H2O + Oxaloacetate (R00351, EC 2.3.3.1). Catalysed by citrate synthase: gltA (MC5_01270).
2. Citrate => Isocitrate. Citrate <=> cis-Aconitate + H2O (R01325, EC 4.2.1.3). Catalysed by aconitate hydratase: MC5_01670. Then: Isocitrate <=> cis-Aconitate + H2O (R01900, EC 4.2.1.3). Catalysed by aconitate hydratase: MC5_01670. Alternatively: Citrate <=> Isocitrate (R01324, EC 4.2.1.3). Catalysed by aconitate hydratase: MC5_01670.
3. Isocitrate => 2-Oxoglutarate. Isocitrate + NADP+ <=> Oxalosuccinate + NADPH + H+ (R01899, EC 1.1.1.42). Catalysed by isocitrate dehydrogenase: MC5_06175. Then: Oxalosuccinate <=> 2-Oxoglutarate + CO2 (R00268, EC 1.1.1.42). Catalysed by isocitrate dehydrogenase: MC5_06175. Alternatively: Isocitrate + NADP+ <=> 2-Oxoglutarate + CO2 + NADPH + H+ (R00267, EC 1.1.1.42). Catalysed by isocitrate dehydrogenase: MC5_06175.
4. 2-Oxoglutarate + Enzyme N6-(lipoyl)lysine => [Dihydrolipoyllysine-residue succinyltransferase] S-succinyldihydrolipoyllysine. 2-Oxoglutarate + Thiamin diphosphate <=> 3-Carboxy-1-hydroxypropyl-ThPP + CO2 (R00621, EC 1.2.4.2). Catalysed by 2-oxoglutarate dehydrogenase E1 component: sucA (MC5_06865). Then: 3-Carboxy-1-hydroxypropyl-ThPP + Enzyme N6-(lipoyl)lysine <=> [Dihydrolipoyllysine-residue succinyltransferase] S-succinyldihydrolipoyllysine + Thiamin diphosphate (R03316, EC 1.2.4.2). Catalysed by 2-oxoglutarate dehydrogenase E1 component: sucA. Alternatively: 2-Oxoglutarate + Enzyme N6-(lipoyl)lysine <=> [Dihydrolipoyllysine-residue succinyltransferase] S-succinyldihydrolipoyllysine + CO2 (R01700, EC 1.2.4.2). Catalysed by 2-oxoglutarate dehydrogenase E1 component: sucA.
5. [Dihydrolipoyllysine-residue succinyltransferase] S-succinyldihydrolipoyllysine => Succinyl-CoA + Enzyme N6-(dihydrolipoyl)lysine. Succinyl-CoA + Enzyme N6-(dihydrolipoyl)lysine <=> CoA + [Dihydrolipoyllysine-residue succinyltransferase] S-succinyldihydrolipoyllysine (R02570, EC 2.3.1.61). Catalysed by 2-oxoglutarate dehydrogenase E2 component (dihydrolipoamide succinyltransferase): MC5_06870.
6. Enzyme N6-(dihydrolipoyl)lysine => Enzyme N6-(lipoyl)lysine. Enzyme N6-(dihydrolipoyl)lysine + NAD+ <=> Enzyme N6-(lipoyl)lysine + NADH + H+ (R07618, EC 1.8.1.4). Catalysed by dihydrolipoyl dehydrogenase: MC5_01640, MC5_04185.
7. Succinyl-CoA <=> Succinate. ATP + Succinate + CoA <=> ADP + Orthophosphate + Succinyl-CoA (R00405, EC 6.2.1.5). Catalysed by succinyl-CoA synthetase alpha subunit: MC5_04865; succinyl-CoA synthetase beta subunit: sucC (MC5_04860).
8. Succinate <=> Fumarate. Quinone + Succinate <=> Hydroquinone + Fumarate (R02164, EC 1.3.5.1). Catalysed by succinate dehydrogenase flavoprotein subunit: sdhA (MC5_07210); succinate dehydrogenase iron-sulfur subunit: sdhB (MC5_00555); succinate dehydrogenase cytochrome b subunit: MC5_07230; succinate dehydrogenase membrane anchor subunit: MC5_07225.
9. Fumarate <=> (S)-Malate. (S)-Malate <=> Fumarate + H2O (R01082, EC 4.2.1.2). Catalysed by fumarate hydratase, class II: fumC (MC5_02765).
10. (S)-Malate <=> Oxaloacetate. (S)-Malate + NAD+ <=> Oxaloacetate + NADH + H+ (R00342, EC 1.1.1.37). Catalysed by malate dehydrogenase: MC5_05255.

[Reaction sequence 2]
1. Acetyl-CoA <=> Acetyl phosphate. Acetyl-CoA + Orthophosphate <=> CoA + Acetyl phosphate (R00230, EC 2.3.1.8). Catalysed by phosphate acetyltransferase: MC5_00040.
2. Acetyl phosphate <=> Acetate. ATP + Acetate <=> ADP + Acetyl phosphate (R00315, EC 2.7.2.1). Catalysed by acetate kinase: MC5_00035.

[Reaction sequence 3]
1. (S)-Malate <=> Pyruvate + CO2. (S)-Malate + NADP+ <=> Pyruvate + CO2 + NADPH + H+ (R00216, EC 1.1.1.40). Catalysed by malate dehydrogenase (oxaloacetate-decarboxylating)(NADP+): MC5_05295.
2. Pyruvate => Phosphoenolpyruvate. ATP + Pyruvate + Orthophosphate <=> AMP + Phosphoenolpyruvate + Diphosphate (R00206, EC 2.7.9.1). Catalysed by pyruvate, orthophosphate dikinase: MC5_04460.

[Further reactions]
* 3-Hydroxypropionyl-CoA => Propenoyl-CoA. 3-Hydroxypropionyl-CoA <=> Propenoyl-CoA + H2O (R03045, EC 4.2.1.17). Catalysed by 3-hydroxyacyl-CoA dehydrogenase / enoyl-CoA hydratase / 3-hydroxybutyryl-CoA epimerase: MC5_03745.
* Propanoyl-CoA => (S)-Methylmalonyl-CoA. ATP + Propanoyl-CoA + HCO3- <=> ADP + Orthophosphate + (S)-Methylmalonyl-CoA (R01859, EC 6.4.1.3). Catalysed by propionyl-CoA carboxylase alpha subunit: MC5_03100; propionyl-CoA carboxylase beta subunit: MC5_03095.
* Crotonoyl-CoA <=> (S)-3-Hydroxybutanoyl-CoA. (S)-3-Hydroxybutanoyl-CoA <=> Crotonoyl-CoA + H2O (R03026, EC 4.2.1.17). Catalysed by 3-hydroxyacyl-CoA dehydrogenase / enoyl-CoA hydratase / 3-hydroxybutyryl-CoA epimerase: MC5_03745.
* (S)-3-Hydroxybutanoyl-CoA <=> Acetoacetyl-CoA. (S)-3-Hydroxybutanoyl-CoA + NAD+ <=> Acetoacetyl-CoA + NADH + H+ (R01975, EC 1.1.1.35). Catalysed by 3-hydroxyacyl-CoA dehydrogenase / enoyl-CoA hydratase / 3-hydroxybutyryl-CoA epimerase: MC5_03745.
* Acetoacetyl-CoA <=> Acetyl-CoA. 2 Acetyl-CoA <=> CoA + Acetoacetyl-CoA (R00238, EC 2.3.1.9). Catalysed by acetyl-CoA C-acetyltransferase: MC5_02035.
* Acetoacetyl-CoA <=> (R)-3-Hydroxybutanoyl-CoA. (R)-3-Hydroxybutanoyl-CoA + NADP+ <=> Acetoacetyl-CoA + NADPH + H+ (R01977, EC 1.1.1.36). Catalysed by acetoacetyl-CoA reductase: MC5_00440.
* D-Ribose 5-phosphate <=> D-Ribulose 5-phosphate (R01056, EC 5.3.1.6). Catalysed by ribose 5-phosphate isomerase B: MC5_05895.
* Glycine => L-Serine. 5,10-Methylenetetrahydrofolate + Glycine + H2O <=> Tetrahydrofolate + L-Serine (R00945, EC 2.1.2.1). Catalysed by glycine hydroxymethyltransferase: glyA (MC5_02085).
* Glycine => Ammonia. Glycine + Tetrahydrofolate + NAD+ <=> 5,10-Methylenetetrahydrofolate + Ammonia + CO2 + NADH + H+ (R01221, EC 1.4.1.27). Catalysed by dihydrolipoyl dehydrogenase: MC5_01640, MC5_04185.
* 10-Formyltetrahydrofolate => 5,10-Methenyltetrahydrofolate. 5,10-Methenyltetrahydrofolate + H2O <=> 10-Formyltetrahydrofolate + H+ (R01655, EC 3.5.4.9). Catalysed by methylenetetrahydrofolate dehydrogenase (NADP+) / methenyltetrahydrofolate cyclohydrolase: MC5_04655.
* 5,10-Methenyltetrahydrofolate => 5,10-Methylenetetrahydrofolate. 5,10-Methylenetetrahydrofolate + NADP+ <=> 5,10-Methenyltetrahydrofolate + NADPH (R01220, EC 1.5.1.5). Catalysed by methylenetetrahydrofolate dehydrogenase (NADP+) / methenyltetrahydrofolate cyclohydrolase: MC5_04655.
* Dihydrolipoylprotein => Lipoylprotein. Dihydrolipoylprotein + NAD+ <=> Lipoylprotein + NADH + H+ (R03815, EC 1.8.1.4). Catalysed by dihydrolipoyl dehydrogenase: MC5_01640, MC5_04185.
* (Z)-But-2-ene-1,2,3-tricarboxylate <=> (2S,3R)-3-Hydroxybutane-1,2,3-tricarboxylate. (2S,3R)-3-Hydroxybutane-1,2,3-tricarboxylate <=> (Z)-But-2-ene-1,2,3-tricarboxylate + H2O (R04425, EC 4.2.1.99). Catalysed by aconitate hydratase A / 2-methylisocitrate dehydratase: MC5_01670.
* Pyruvate => Acetyl-CoA. Pyruvate + CoA + NAD+ <=> Acetyl-CoA + CO2 + NADH + H+ (R00209, EC 1.2.1.104). Catalysed by pyruvate dehydrogenase E1 component subunit alpha: MC5_06205; pyruvate dehydrogenase E1 component subunit beta: MC5_06200; dihydrolipoyl dehydrogenase: MC5_01640, MC5_04185; pyruvate dehydrogenase E2 component (dihydrolipoyllysine-residue acetyltransferase): MC5_04340.
* 2-Oxoglutarate => Succinyl-CoA. 2-Oxoglutarate + CoA + NAD+ <=> Succinyl-CoA + CO2 + NADH + H+ (R08549, EC 1.2.1.105). Catalysed by 2-oxoglutarate dehydrogenase E1 component: sucA; dihydrolipoyl dehydrogenase: MC5_01640, MC5_04185; 2-oxoglutarate dehydrogenase E2 component (dihydrolipoamide succinyltransferase): MC5_06870.

Name of this pathway: Carbon metabolism - Rickettsia australis
KEGG pathway rau01200
Class: Pathway map

[Modules complete in this genome]
* Citrate cycle, first carbon oxidation, oxaloacetate => 2-oxoglutarate (M00010)
* Citrate cycle, second carbon oxidation, 2-oxoglutarate => oxaloacetate (M00011)
* Citrate cycle (TCA cycle, Krebs cycle) (M00009)
* Phosphate acetyltransferase-acetate kinase pathway, acetyl-CoA => acetate (M00579)
* Pyruvate oxidation, pyruvate => acetyl-CoA (M00307)
* CAM (Crassulacean acid metabolism), light (M00169)
